Fructose and mannose metabolism in Limosilactobacillus reuteri
Subsystem of Lactobacillus reuteri strain KLR3004 (Tjmoutinho/Lactobacillus), a genome-scale metabolic model of Limosilactobacillus reuteri. It holds 7 reactions and 7 genes.
The model file names no subsystems; reactions are grouped by the subsystem or pathway that their identifiers have in BiGG, VMH, KEGG or MetaCyc, so a group may be only a fragment of its pathway.

1. D-Glucitol:NAD+ 2-oxidoreductase, EC 1.1.1.124, 1.1.1.138, 1.1.1.14
   NAD + Sorbitol <-> NADH + H+ + D-Fructose  (cytosol)
   Genes: 1598_._301_._peg_._1296

2. ATP:D-fructose 1-phosphotransferase, EC 2.7.1.3
   ATP + D-Fructose <-> ADP + H+ + D-fructose-1-phosphate  (cytosol)
   Genes: 1598_._301_._peg_._1519

3. ATP:D-fructose-1-phosphate 6-phosphotransferase, EC 2.7.1.56
   ATP + D-fructose-1-phosphate <-> ADP + H+ + D-fructose-1,6-bisphosphate  (cytosol)
   Genes: 1598_._301_._peg_._661

4. D-Fructose 1-phosphate D-glyceraldehyde-3-phosphate-lyase, EC 4.1.2.13
   D-fructose-1-phosphate <-> Glycerone-phosphate + D-Glyceraldehyde  (cytosol)
   Genes: 1598_._301_._peg_._1993

5. L-Rhamnulose-1-phosphate lactaldehyde-lyase, EC 4.1.2.19
   L-Rhamnulose 1-phosphate <-> Glycerone-phosphate + L-Lactaldehyde  (cytosol)
   Genes: 1598_._301_._peg_._47

6. ATP:D-glyceraldehyde 3-phosphotransferase, EC 2.7.1.28
   ATP + D-Glyceraldehyde <-> ADP + H+ + Glyceraldehyde3-phosphate  (cytosol)
   Genes: 1598_._301_._peg_._1877

7. D-Mannose 6-phosphate 1,6-phosphomutase, EC 5.4.2.8
   D-mannose-6-phosphate <-> D-Mannose1-phosphate  (cytosol)
   Genes: 1598_._301_._peg_._1864

Genes: 1598_._301_._peg_._1877, 1598_._301_._peg_._661, 1598_._301_._peg_._1519, 1598_._301_._peg_._1993, 1598_._301_._peg_._1296, 1598_._301_._peg_._47, 1598_._301_._peg_._1864